Leukotriene metabolism in Homo sapiens
Subsystem of model_modified (SysBioChalmers/EnzymeConstrained_humanModels), a genome-scale metabolic model of Homo sapiens. It holds 137 reactions and 202 genes.

1. Gamma-Glutamyltransferase (HMR_1084), EC 2.3.2.2
   H+ + leukotriene C4 -> 5-L-gamma-glutamyl + LTD4  (extracellular)
   Genes: GGT5 or GGT1 or GGTLC2 or GGT7 or ENSG00000133475 or GGTLC1 or GGT6
   Evidence: PMID 6122208

2. Membrane Dipeptidase (HMR_1085), EC 3.4.13.19
   H2O + LTD4 -> glycine + leukotriene E4  (extracellular)
   Genes: DPEP1 or DPEP3 or DPEP2
   Evidence: PMID 3563417, 6293969

3. HMR_1088, EC 2.3.1.-
   CoA + H+ + N-acetyl-LTE4 <-> acetyl-CoA + leukotriene E4  (cytosol)
   Genes: ZDHHC6 or HHAT or LPCAT2 or NAT14 or SH3GLB1 or ZDHHC8 or PNPLA3 or NAA10 or PORCN or ZDHHC15 or PLA2G15 or ZDHHC2 or YKT6 or NAT9 or NAA40 or LPCAT3 or NAA50 or NAA60 or LPGAT1 or MBOAT7 or PLAAT2 or NAT10 or ZDHHC4 or ESCO1 or MBOAT2 or NAT8 or LIPT1 or LPCAT1 or ZDHHC7 or ZDHHC5 or ZDHHC1 or ZDHHC12 or ZDHHC3 or ZDHHC19 or NAT16 or ZDHHC16 or ESCO2 or MBOAT1 or LCLAT1 or NAA20 or ZDHHC24 or ZDHHC14 or ZDHHC21 or LPCAT4 or ZDHHC13 or ZDHHC22 or MBOAT4 or ZDHHC20 or DGAT2L6 or ZDHHC23 or SATL1 or ZDHHC17 or ZDHHC9 or ZDHHC11 or GLYATL3 or ZDHHC18 or ZDHHC11B or NAA80
   Evidence: PMID 9870464, 9755286, 10833489, 9526099

4. HMR_1091, EC 2.3.1.-
   CoA + H+ + N-acetyl-LTE4 <-> acetyl-CoA + leukotriene E4  (nucleus)
   Genes: ZDHHC6 or HHAT or LPCAT2 or NAT14 or SH3GLB1 or ZDHHC8 or PNPLA3 or NAA10 or PORCN or ZDHHC15 or PLA2G15 or ZDHHC2 or YKT6 or NAT9 or NAA40 or LPCAT3 or NAA50 or NAA60 or LPGAT1 or MBOAT7 or PLAAT2 or NAT10 or ZDHHC4 or ESCO1 or MBOAT2 or NAT8 or LIPT1 or LPCAT1 or ZDHHC7 or ZDHHC5 or ZDHHC1 or ZDHHC12 or ZDHHC3 or ZDHHC19 or NAT16 or ZDHHC16 or ESCO2 or MBOAT1 or LCLAT1 or NAA20 or ZDHHC24 or ZDHHC14 or ZDHHC21 or LPCAT4 or ZDHHC13 or ZDHHC22 or MBOAT4 or ZDHHC20 or DGAT2L6 or ZDHHC23 or SATL1 or ZDHHC17 or ZDHHC9 or ZDHHC11 or GLYATL3 or ZDHHC18 or ZDHHC11B or NAA80
   Evidence: PMID 9870464, 9755286, 10833489, 9526099

5. HMR_1093, EC 1.13.11.31, 1.13.11.34
   5,6-epoxytetraene + H2O + NADP+ <-> H+ + leukotriene A4 + NADPH + O2  (cytosol)
   Genes: ALOX5 or ALOX12
   Evidence: PMID 10224163, 9870464, 11323741

6. HMR_1080, EC 3.3.2.6, 3.4.11.6
   H2O + leukotriene A4 -> leukotriene B4  (cytosol)
   Genes: LTA4H or RNPEP
   Evidence: PMID 6490615, 2995393

7. HMR_1100, EC 1.1.1.184
   leukotriene B4 + NAD+ -> 12-keto-LTB4 + H+ + NADH  (cytosol)
   Genes: DHRS4 or CBR1 or CBR3
   Evidence: PMID 9862787, 11368003, 9799565

8. HMR_1107, EC 1.14.13.30
   12-keto-LTB4 + H+ + NADPH + O2 -> 12-oxo-20-hydroxy-LTB4 + H2O + NADP+  (cytosol)
   Genes: CYP4F11 or CYP4F22 or CYP4F2 or CYP4F8 or CYP4F3
   Evidence: PMID 9799565, 9862787, 11368003

9. HMR_1119, EC 2.5.1.18
   12-keto-LTB4 + GSH <-> 12-oxo-c-LTB3  (cytosol)
   Genes: MGST1 or GSTO2 or GSTP1 or MGST2 or GSTT2 or GSTZ1 or GSTT2B or GSTM1 or GSTM5 or GSTM3 or MGST3 or PTGES or GSTO1 or HPGDS or GSTM4 or GSTA4 or GSTA3 or GSTA5 or GSTK1 or GSTM2 or GSTA1 or GSTA2
   Evidence: PMID 8244977

10. HMR_1123, EC 1.1.1.184
   10,11-dihydro-12R-hydroxy-LTC4 + NADP+ <-> 12-oxo-c-LTB3 + H+ + NADPH  (cytosol)
   Genes: DHRS4 or CBR1 or CBR3
   Evidence: PMID 8244977

11. HMR_1228, EC 1.3.1.-
   12-keto-LTB4 + H+ + NADH -> 10,11-dihydro-12-oxo-LTB4 + NAD+  (cytosol)
   Genes: PTGR1 or HSD17B12 or TECRL
   Evidence: PMID 9862787, 8244977

12. HMR_1231, EC 1.1.1.184
   10,11-dihydro-12-oxo-LTB4 + H+ + NADPH -> 10,11-dihydro-LTB4 + NADP+  (cytosol)
   Genes: DHRS4 or CBR1 or CBR3
   Evidence: PMID 9862787, 8244977

13. HMR_1234, EC 1.14.13.30
   10,11-dihydro-LTB4 + H+ + NADPH + O2 -> 20-OH-10,11-dihydro-LTB4 + H2O + NADP+  (cytosol)
   Genes: CYP4F11 or CYP4F22 or CYP4F2 or CYP4F8 or CYP4F3
   Evidence: PMID 9862787, 8244977

14. HMR_1236, EC 1.14.13.30
   20-OH-10,11-dihydro-LTB4 + H+ + NADPH + O2 -> 10,11-dihydro-20-dihydroxy-LTB4 + H2O + NADP+  (cytosol)
   Genes: CYP4F11 or CYP4F22 or CYP4F2 or CYP4F8 or CYP4F3
   Evidence: PMID 9862787, 8244977

15. HMR_1238, EC 1.14.13.30
   10,11-dihydro-20-dihydroxy-LTB4 + H+ + NADPH + O2 -> 10,11-dihydro-20-trihydroxy-LTB4 + H2O + NADP+  (cytosol)
   Genes: CYP4F11 or CYP4F22 or CYP4F2 or CYP4F8 or CYP4F3
   Evidence: PMID 9862787, 8244977

16. HMR_1241
   10,11-dihydro-20-trihydroxy-LTB4 <-> 20-COOH-10,11-dihydro-LTB4 + H+ + H2O  (cytosol)

17. HMR_1244, EC 1.1.1.184
   20-COOH-10,11-dihydro-LTB4 + NADP+ -> 20-COOH-LTB4 + H+ + NADPH  (cytosol)
   Genes: DHRS4 or CBR1 or CBR3
   Evidence: PMID 9862787, 8847485

18. HMR_1132, EC 1.2.1.3
   20-COOH-LTB4 + 2 H+ + NADH <-> 20-oxo-LTB4 + H2O + NAD+  (cytosol)
   Genes: ALDH3A2 or ALDH2 or ALDH1B1 or ALDH9A1 or ALDH7A1
   Evidence: PMID 9799565, 9862787, 11368003

19. Alcohol Dehydrogenase (HMR_1129), EC 1.1.1.1
   20-OH-LTB4 + NAD+ <-> 20-oxo-LTB4 + H+ + NADH  (cytosol)
   Genes: ADHFE1 or ADH6 or ADH1A or ADH7 or ADH1B or ADH5 or ADH4 or ADH1C
   Evidence: PMID 9862787, 11368003, 9799565

20. HMR_1248, EC 6.2.1.3
   20-COOH-LTB4 + ATP + CoA <-> 20-CoA-20-oxo-LTB4 + AMP + PPi  (cytosol)
   Genes: ACSL4 or ACSBG1 or ACSL3 or ACSBG2 or SLC27A2 or ACSL1 or ACSL6 or ACSL5 or MEIKIN
   Evidence: PMID 9784915

21. HMR_1263, EC 6.2.1.3
   10,11-dihydro-LTB4-CoA + AMP + PPi <-> 10,11-dihydro-LTB4 + ATP + CoA  (cytosol)
   Genes: ACSL4 or ACSBG1 or ACSL3 or ACSBG2 or SLC27A2 or ACSL1 or ACSL6 or ACSL5 or MEIKIN
   Evidence: PMID 9784915

22. Carbonyl Reductase (NADPH) (HMR_1280), EC 1.1.1.184
   10,11-dihydro-12-epi-LTB4 + NADP+ <-> 10,11-dihydro-12-oxo-LTB4 + H+ + NADPH  (cytosol)
   Genes: DHRS4 or CBR1 or CBR3

23. Leukotriene-B4 20-Monooxygenase (HMR_1126), EC 1.14.13.30
   H+ + leukotriene B4 + NADPH + O2 -> 20-OH-LTB4 + H2O + NADP+  (cytosol)
   Genes: CYP4F11 or CYP4F22 or CYP4F2 or CYP4F8 or CYP4F3

24. HMR_1137, EC 1.14.13.30
   20-OH-LTB4 + H+ + NADPH + O2 -> 20-dihydroxy-LTB4 + H2O + NADP+  (cytosol)
   Genes: CYP4F11 or CYP4F22 or CYP4F2 or CYP4F8 or CYP4F3
   Evidence: PMID 9799565, 9862787, 11368003

25. Leukotriene-C4 Synthase (HMR_1081), EC 4.4.1.20
   GSH + leukotriene A4 -> leukotriene C4  (cytosol)
   Genes: LTC4S
   Evidence: PMID 8052639, 7937884

26. HMR_4796, EC 2.3.2.2
   H2O + leukotriene C4 -> glutamate + LTD4  (cytosol)
   Genes: GGT5 or GGT1 or GGTLC2 or GGT7 or ENSG00000133475 or GGT6
   Evidence: PMID 1968061

27. HMR_1096, EC 1.13.11.31, 1.13.11.34
   H+ + leukotriene A4 + NADPH + O2 -> 5,6-epoxytetraene + H2O + NADP+  (nucleus)
   Genes: ALOX5 or ALOX12
   Evidence: PMID 10224163, 9870464, 11323741

28. HMR_1098, EC 1.1.1.-
   13,14-dihydro-15-oxo-lipoxin A4 + NADP+ <-> 15-oxo-lipoxin A4 + H+ + NADPH  (cytosol)
   Genes: HSD17B14 or HSD3B7 or DHRS2 or HTATIP2 or RDH10 or MDH1B or RDH12 or CBR4 or CTBP1 or RDH13 or BDH2 or HSD11B1L or SDR9C7 or SDR16C5 or HSD11B2 or SDR42E2 or SDR42E1 or WWOX or AKR1C1 or ADH5 or AKR1B10 or HSD17B11 or AKR1C4 or HSD17B8 or AKR1B15 or RDH14
   Evidence: PMID 10837478

29. HMR_1097, EC 1.1.1.141
   15-oxo-lipoxin A4 + H+ + NADH <-> lipoxin A4 + NAD+  (cytosol)
   Genes: HPGD

30. HMR_1099, EC 1.1.1.141
   13,14-dihydro-15-oxo-lipoxin A4 + H+ + NADPH <-> 13,14-dihydro-lipoxin A4 + NADP+  (cytosol)
   Genes: HPGD

31. HMR_1101, EC 1.1.1.184
   leukotriene B4 + NAD+ -> 12-keto-LTB4 + H+ + NADH  (mitochondria)
   Genes: DHRS4 or CBR1 or CBR3
   Evidence: PMID 9862787, 11368003, 9799565

32. HMR_1120, EC 2.5.1.18
   12-keto-LTB4 + GSH <-> 12-oxo-c-LTB3  (mitochondria)
   Genes: MGST1 or GSTO2 or GSTP1 or MGST2 or GSTT2 or GSTZ1 or GSTT2B or GSTM1 or GSTM5 or GSTM3 or MGST3 or PTGES or GSTO1 or HPGDS or GSTM4 or GSTA4 or GSTA3 or GSTA5 or GSTK1 or GSTM2 or GSTA1 or GSTA2
   Evidence: PMID 8244977

33. HMR_1124, EC 1.1.1.184
   10,11-dihydro-12R-hydroxy-LTC4 + NADP+ <-> 12-oxo-c-LTB3 + H+ + NADPH  (mitochondria)
   Genes: DHRS4 or CBR1 or CBR3
   Evidence: PMID 8244977

34. HMR_1229, EC 1.3.1.-
   12-keto-LTB4 + H+ + NADH -> 10,11-dihydro-12-oxo-LTB4 + NAD+  (mitochondria)
   Genes: PTGR1 or HSD17B12 or TECRL
   Evidence: PMID 9862787, 8244977

35. HMR_1232, EC 1.1.1.184
   10,11-dihydro-12-oxo-LTB4 + H+ + NADPH -> 10,11-dihydro-LTB4 + NADP+  (mitochondria)
   Genes: DHRS4 or CBR1 or CBR3
   Evidence: PMID 9862787, 8244977

36. HMR_1264, EC 6.2.1.3
   10,11-dihydro-LTB4-CoA + AMP + PPi <-> 10,11-dihydro-LTB4 + ATP + CoA  (mitochondria)
   Genes: ACSL4 or ACSBG1 or ACSL3 or ACSBG2 or SLC27A2 or ACSL1 or ACSL6 or ACSL5 or MEIKIN
   Evidence: PMID 9784915

37. HMR_1281, EC 1.1.1.184
   10,11-dihydro-12-epi-LTB4 + NADP+ <-> 10,11-dihydro-12-oxo-LTB4 + H+ + NADPH  (mitochondria)
   Genes: DHRS4 or CBR1 or CBR3

38. Carbonyl Reductase (NADPH) (HMR_1102), EC 1.1.1.184
   leukotriene B4 + NADP+ -> 12-keto-LTB4 + H+ + NADPH  (mitochondria)
   Genes: DHRS4 or CBR1 or CBR3
   Evidence: PMID 7929234, 1326548

39. HMR_1103, EC 1.1.1.184
   leukotriene B4 + NAD+ -> 12-keto-LTB4 + H+ + NADH  (endoplasmic reticulum)
   Genes: DHRS4 or CBR1 or CBR3
   Evidence: PMID 9862787, 11368003, 9799565

40. HMR_1108, EC 1.14.13.30
   12-keto-LTB4 + H+ + NADPH + O2 -> 12-oxo-20-hydroxy-LTB4 + H2O + NADP+  (endoplasmic reticulum)
   Genes: CYP4F11 or CYP4F22 or CYP4F2 or CYP4F8 or CYP4F3
   Evidence: PMID 9799565, 9862787, 11368003

41. HMR_1110, EC 1.14.13.30
   12-oxo-20-hydroxy-LTB4 + H+ + NADPH + O2 -> 12-oxo-20-dihydroxy-LTB4 + H2O + NADP+  (endoplasmic reticulum)
   Genes: CYP4F11 or CYP4F22 or CYP4F2 or CYP4F8 or CYP4F3
   Evidence: PMID 9799565, 9862787, 11368003

42. HMR_1121, EC 2.5.1.18
   12-keto-LTB4 + GSH <-> 12-oxo-c-LTB3  (endoplasmic reticulum)
   Genes: MGST1 or GSTO2 or GSTP1 or MGST2 or GSTT2 or GSTZ1 or GSTT2B or GSTM1 or GSTM5 or GSTM3 or MGST3 or PTGES or GSTO1 or HPGDS or GSTM4 or GSTA4 or GSTA3 or GSTA5 or GSTK1 or GSTM2 or GSTA1 or GSTA2
   Evidence: PMID 8244977

43. HMR_1105, EC 1.1.1.184
   leukotriene B4 + NADP+ -> 12-keto-LTB4 + H+ + NADPH  (peroxisome)
   Genes: DHRS4 or CBR1 or CBR3
   Evidence: PMID 7929234, 1326548

44. HMR_1122, EC 2.5.1.18
   12-keto-LTB4 + GSH <-> 12-oxo-c-LTB3  (peroxisome)
   Genes: MGST1 or GSTO2 or GSTP1 or MGST2 or GSTT2 or GSTZ1 or GSTT2B or GSTM1 or GSTM5 or GSTM3 or MGST3 or PTGES or GSTO1 or HPGDS or GSTM4 or GSTA4 or GSTA3 or GSTA5 or GSTK1 or GSTM2 or GSTA1 or GSTA2
   Evidence: PMID 8244977

45. HMR_1125, EC 1.1.1.184
   10,11-dihydro-12R-hydroxy-LTC4 + NADP+ <-> 12-oxo-c-LTB3 + H+ + NADPH  (peroxisome)
   Genes: DHRS4 or CBR1 or CBR3
   Evidence: PMID 8244977

46. HMR_1230, EC 1.3.1.-
   12-keto-LTB4 + H+ + NADH -> 10,11-dihydro-12-oxo-LTB4 + NAD+  (peroxisome)
   Genes: PTGR1 or HSD17B12 or TECRL
   Evidence: PMID 9862787, 8244977

47. HMR_1233, EC 1.1.1.184
   10,11-dihydro-12-oxo-LTB4 + H+ + NADPH -> 10,11-dihydro-LTB4 + NADP+  (peroxisome)
   Genes: DHRS4 or CBR1 or CBR3
   Evidence: PMID 9862787, 8244977

48. HMR_1266, EC 6.2.1.3
   10,11-dihydro-LTB4-CoA + AMP + PPi <-> 10,11-dihydro-LTB4 + ATP + CoA  (peroxisome)
   Genes: ACSL4 or ACSBG1 or ACSL3 or ACSBG2 or SLC27A2 or ACSL1 or ACSL6 or ACSL5 or MEIKIN
   Evidence: PMID 9784915

49. HMR_1282, EC 1.1.1.184
   10,11-dihydro-12-epi-LTB4 + NADP+ <-> 10,11-dihydro-12-oxo-LTB4 + H+ + NADPH  (peroxisome)
   Genes: DHRS4 or CBR1 or CBR3

50. HMR_1106, EC 1.1.1.184
   leukotriene B4 + NAD+ -> 12-keto-LTB4 + H+ + NADH  (peroxisome)
   Genes: DHRS4 or CBR1 or CBR3
   Evidence: PMID 9862787, 11368003, 9799565

51. HMR_1116, EC 1.1.1.184
   12-oxo-10,11-dihydro-20-COOH-LTB4 + NADP+ <-> 12-oxo-20-carboxy-LTB4 + H+ + NADPH  (cytosol)
   Genes: DHRS4 or CBR1 or CBR3
   Evidence: PMID 8244977, 9862787

52. HMR_1117, EC 1.1.1.184
   12-oxo-10,11-dihydro-20-COOH-LTB4 + NADP+ <-> 12-oxo-20-carboxy-LTB4 + H+ + NADPH  (endoplasmic reticulum)
   Genes: DHRS4 or CBR1 or CBR3
   Evidence: PMID 8244977, 9862787

53. HMR_1130, EC 1.1.1.1
   20-OH-LTB4 + NAD+ <-> 20-oxo-LTB4 + H+ + NADH  (mitochondria)
   Genes: ADHFE1 or ADH6 or ADH1A or ADH7 or ADH1B or ADH5 or ADH4 or ADH1C
   Evidence: PMID 9862787, 11368003, 9799565

54. HMR_1133, EC 1.2.1.3
   20-COOH-LTB4 + 2 H+ + NADH <-> 20-oxo-LTB4 + H2O + NAD+  (mitochondria)
   Genes: ALDH3A2 or ALDH2 or ALDH1B1 or ALDH9A1 or ALDH7A1
   Evidence: PMID 9799565, 9862787, 11368003

55. HMR_1131, EC 1.1.1.1
   20-OH-LTB4 + NAD+ <-> 20-oxo-LTB4 + H+ + NADH  (endoplasmic reticulum)
   Genes: ADHFE1 or ADH6 or ADH1A or ADH7 or ADH1B or ADH5 or ADH4 or ADH1C
   Evidence: PMID 9862787, 11368003, 9799565

56. HMR_1134, EC 1.2.1.3
   20-COOH-LTB4 + 2 H+ + NADH <-> 20-oxo-LTB4 + H2O + NAD+  (endoplasmic reticulum)
   Genes: ALDH3A2 or ALDH2 or ALDH1B1 or ALDH9A1 or ALDH7A1
   Evidence: PMID 9799565, 9862787, 11368003

57. HMR_1146, EC 1.1.1.184
   5-oxo-6-trans-LTB4 + H+ + NADPH <-> 6-trans-LTB4 + NADP+  (cytosol)
   Genes: DHRS4 or CBR1 or CBR3
   Evidence: PMID 9694844

58. HMR_1147, EC 1.1.1.184
   5-oxo-6-trans-LTB4 + H+ + NADPH <-> 6-trans-LTB4 + NADP+  (mitochondria)
   Genes: DHRS4 or CBR1 or CBR3
   Evidence: PMID 9694844

59. HMR_1148, EC 1.1.1.184
   5-oxo-6-trans-LTB4 + H+ + NADPH <-> 6-trans-LTB4 + NADP+  (peroxisome)
   Genes: DHRS4 or CBR1 or CBR3
   Evidence: PMID 9694844

60. HMR_1149
   5-oxo-6-trans-LTB4 + H+ + NADPH <-> 6,7-dihydro-5-oxo-LTB4 + NADP+  (cytosol)
   Genes: CYP3A43 or CYP2D6 or CYP3A5 or CYP2C18 or CYP2E1 or CYP2J2 or CYP19A1 or CYP1B1 or CYP2C9 or CYP2C8 or CYP1A1 or CYP1A2 or CYP4B1 or CYP2U1 or CYP3A4 or CYP3A7 or CYP2S1 or CYP4F11 or CYP4Z1 or CYP4F12 or CYP4X1 or CYP4F8 or CYP2B6 or CYP2F1 or CYP2A13 or CYP2A7 or CYP2A6

61. HMR_1153, EC 1.14.14.1
   6,7-dihydro-5-oxo-LTB4 + H+ + NADPH <-> 6,7-dihydro-LTB4 + NADP+  (cytosol)
   Genes: CYP3A43 or CYP2D6 or CYP3A5 or CYP2C18 or CYP2E1 or CYP2J2 or CYP19A1 or CYP1B1 or CYP2C9 or CYP2C8 or CYP1A1 or CYP1A2 or CYP4B1 or CYP2U1 or CYP3A4 or CYP3A7 or CYP2C19 or CYP2S1 or CYP4F11 or CYP4Z1 or CYP4F12 or CYP4X1 or CYP4F8 or CYP2B6 or CYP2F1 or CYP2A13 or CYP2A7 or CYP2A6
   Evidence: PMID 9694844

62. HMR_1157, EC 6.2.1.3
   5-oxo-12(R)-hydroxy-eicosa-(8E,10E,14Z)-trienoyl-CoA + AMP + PPi <-> 6,7-dihydro-5-oxo-LTB4 + ATP + CoA  (cytosol)
   Genes: ACSL4 or ACSBG1 or ACSL3 or ACSBG2 or SLC27A2 or ACSL1 or ACSL6 or ACSL5 or MEIKIN
   Evidence: PMID 9784915

63. HMR_1150
   5-oxo-6-trans-LTB4 + H+ + NADPH <-> 6,7-dihydro-5-oxo-LTB4 + NADP+  (mitochondria)
   Genes: CYP3A43 or CYP2D6 or CYP3A5 or CYP2C18 or CYP2E1 or CYP2J2 or CYP19A1 or CYP1B1 or CYP2C9 or CYP2C8 or CYP1A1 or CYP1A2 or CYP4B1 or CYP2U1 or CYP3A4 or CYP3A7 or CYP2S1 or CYP4F11 or CYP4Z1 or CYP4F12 or CYP4X1 or CYP4F8 or CYP2B6 or CYP2F1 or CYP2A13 or CYP2A7 or CYP2A6

64. HMR_1154, EC 1.14.14.1
   6,7-dihydro-5-oxo-LTB4 + H+ + NADPH <-> 6,7-dihydro-LTB4 + NADP+  (mitochondria)
   Genes: CYP3A43 or CYP2D6 or CYP3A5 or CYP2C18 or CYP2E1 or CYP2J2 or CYP19A1 or CYP1B1 or CYP2C9 or CYP2C8 or CYP1A1 or CYP1A2 or CYP4B1 or CYP2U1 or CYP3A4 or CYP3A7 or CYP2C19 or CYP2S1 or CYP4F11 or CYP4Z1 or CYP4F12 or CYP4X1 or CYP4F8 or CYP2B6 or CYP2F1 or CYP2A13 or CYP2A7 or CYP2A6
   Evidence: PMID 9694844

65. HMR_1158, EC 6.2.1.3
   5-oxo-12(R)-hydroxy-eicosa-(8E,10E,14Z)-trienoyl-CoA + AMP + PPi <-> 6,7-dihydro-5-oxo-LTB4 + ATP + CoA  (mitochondria)
   Genes: ACSL4 or ACSBG1 or ACSL3 or ACSBG2 or SLC27A2 or ACSL1 or ACSL6 or ACSL5 or MEIKIN
   Evidence: PMID 9784915

66. HMR_1151
   5-oxo-6-trans-LTB4 + H+ + NADPH <-> 6,7-dihydro-5-oxo-LTB4 + NADP+  (endoplasmic reticulum)
   Genes: CYP3A43 or CYP2D6 or CYP3A5 or CYP2C18 or CYP2E1 or CYP2J2 or CYP19A1 or CYP1B1 or CYP2C9 or CYP2C8 or CYP1A1 or CYP1A2 or CYP4B1 or CYP2U1 or CYP3A4 or CYP3A7 or CYP2S1 or CYP4F11 or CYP4Z1 or CYP4F12 or CYP4X1 or CYP4F8 or CYP2B6 or CYP2F1 or CYP2A13 or CYP2A7 or CYP2A6

67. HMR_1155, EC 1.14.14.1
   6,7-dihydro-5-oxo-LTB4 + H+ + NADPH <-> 6,7-dihydro-LTB4 + NADP+  (endoplasmic reticulum)
   Genes: CYP3A43 or CYP2D6 or CYP3A5 or CYP2C18 or CYP2E1 or CYP2J2 or CYP19A1 or CYP1B1 or CYP2C9 or CYP2C8 or CYP1A1 or CYP1A2 or CYP4B1 or CYP2U1 or CYP3A4 or CYP3A7 or CYP2C19 or CYP2S1 or CYP4F11 or CYP4Z1 or CYP4F12 or CYP4X1 or CYP4F8 or CYP2B6 or CYP2F1 or CYP2A13 or CYP2A7 or CYP2A6
   Evidence: PMID 9694844

68. HMR_1159, EC 6.2.1.3
   5-oxo-12(R)-hydroxy-eicosa-(8E,10E,14Z)-trienoyl-CoA + AMP + PPi <-> 6,7-dihydro-5-oxo-LTB4 + ATP + CoA  (endoplasmic reticulum)
   Genes: ACSL4 or ACSBG1 or ACSL3 or ACSBG2 or SLC27A2 or ACSL1 or ACSL6 or ACSL5 or MEIKIN
   Evidence: PMID 9784915

69. HMR_1152
   5-oxo-6-trans-LTB4 + H+ + NADPH <-> 6,7-dihydro-5-oxo-LTB4 + NADP+  (peroxisome)
   Genes: CYP3A43 or CYP2D6 or CYP3A5 or CYP2C18 or CYP2E1 or CYP2J2 or CYP19A1 or CYP1B1 or CYP2C9 or CYP2C8 or CYP1A1 or CYP1A2 or CYP4B1 or CYP2U1 or CYP3A4 or CYP3A7 or CYP2S1 or CYP4F11 or CYP4Z1 or CYP4F12 or CYP4X1 or CYP4F8 or CYP2B6 or CYP2F1 or CYP2A13 or CYP2A7 or CYP2A6

70. HMR_1156, EC 1.14.14.1
   6,7-dihydro-5-oxo-LTB4 + H+ + NADPH <-> 6,7-dihydro-LTB4 + NADP+  (peroxisome)
   Genes: CYP3A43 or CYP2D6 or CYP3A5 or CYP2C18 or CYP2E1 or CYP2J2 or CYP19A1 or CYP1B1 or CYP2C9 or CYP2C8 or CYP1A1 or CYP1A2 or CYP4B1 or CYP2U1 or CYP3A4 or CYP3A7 or CYP2C19 or CYP2S1 or CYP4F11 or CYP4Z1 or CYP4F12 or CYP4X1 or CYP4F8 or CYP2B6 or CYP2F1 or CYP2A13 or CYP2A7 or CYP2A6
   Evidence: PMID 9694844

71. HMR_1160, EC 6.2.1.3
   5-oxo-12(R)-hydroxy-eicosa-(8E,10E,14Z)-trienoyl-CoA + AMP + PPi <-> 6,7-dihydro-5-oxo-LTB4 + ATP + CoA  (peroxisome)
   Genes: ACSL4 or ACSBG1 or ACSL3 or ACSBG2 or SLC27A2 or ACSL1 or ACSL6 or ACSL5 or MEIKIN
   Evidence: PMID 9784915

72. HMR_1161, EC 1.3.3.6
   5-oxo-12(R)-hydroxy-eicosa-(8E,10E,14Z)-trienoyl-CoA + O2 -> 5-oxo-12(R)-hydroxy-eicosa-(2E,8E,10E,14Z)-tetraenoyl-CoA + H2O2  (mitochondria)
   Genes: ACOX3 or ACOX1
   Evidence: PMID 7649996

73. HMR_1163, EC 4.2.1.17
   5-oxo-12(R)-hydroxy-eicosa-(2E,8E,10E,14Z)-tetraenoyl-CoA + H2O -> 3(S),12(R)-dihydroxy-5-oxo-eicosa-(8E,10E,14Z)-trienoyl-CoA  (mitochondria)
   Genes: HADHA or EHHADH or ECHS1
   Evidence: PMID 7649996

74. HMR_1165, EC 1.1.1.35, 1.1.1.211
   3(S),12(R)-dihydroxy-5-oxo-eicosa-(8E,10E,14Z)-trienoyl-CoA + NAD+ -> 3,5-dioxo-12(R)-hydroxy-eicosa-(8E,10E,14Z)-trienoyl-CoA + H+ + NADH  (mitochondria)
   Genes: HSD17B10 or HADHA or HADH
   Evidence: PMID 7649996

75. HMR_1167, EC 2.3.1.16, 1.1.1.211
   3,5-dioxo-12(R)-hydroxy-eicosa-(8E,10E,14Z)-trienoyl-CoA + CoA -> 3-oxo-10(R)-hydroxy-octadeca-(6E,8E,12Z)-trienoyl-CoA + acetyl-CoA  (mitochondria)
   Genes: HADHA or HADHB or ACAA2
   Evidence: PMID 7649996

76. HMR_1170, EC 3.1.2.2
   3-oxo-10(R)-hydroxy-octadeca-(6E,8E,12Z)-trienoyl-CoA + H2O -> 3-oxo-10(R)-hydroxy-octadeca-(6E,8E,12Z)-trienoate + CoA + H+  (mitochondria)
   Genes: ACOT7 or ACOT2 or BAAT or ACOT4 or ACOT1 or ACOT6
   Evidence: PMID 11673457

77. HMR_1186
   5-oxo-(6E)-12-epi-LTB4 <-> 5-oxo-12-HETE  (cytosol)
   Evidence: PMID 1326548, 7929234

78. HMR_1190, EC 1.1.1.184
   5-oxo-(6E)-12-epi-LTB4 + H+ + NADPH <-> 6-trans-12-epi-LTB4 + NADP+  (cytosol)
   Genes: DHRS4 or CBR1 or CBR3
   Evidence: PMID 9694844

79. HMR_1191, EC 1.1.1.184
   5-oxo-(6E)-12-epi-LTB4 + H+ + NADPH <-> 6-trans-12-epi-LTB4 + NADP+  (mitochondria)
   Genes: DHRS4 or CBR1 or CBR3
   Evidence: PMID 9694844

80. HMR_1192, EC 1.1.1.184
   5-oxo-(6E)-12-epi-LTB4 + H+ + NADPH <-> 6-trans-12-epi-LTB4 + NADP+  (peroxisome)
   Genes: DHRS4 or CBR1 or CBR3
   Evidence: PMID 9694844

81. HMR_1193, EC 1.14.14.1
   5-oxo-(6E)-12-epi-LTB4 + H+ + NADPH <-> 6,7-dihydro-5-oxo-12-epi-LTB4 + NADP+  (cytosol)
   Genes: CYP3A43 or CYP2D6 or CYP3A5 or CYP2C18 or CYP2E1 or CYP2J2 or CYP19A1 or CYP1B1 or CYP2C9 or CYP2C8 or CYP1A1 or CYP1A2 or CYP4B1 or CYP2U1 or CYP3A4 or CYP3A7 or CYP2C19 or CYP2S1 or CYP4F11 or CYP4Z1 or CYP4F12 or CYP4X1 or CYP4F8 or CYP2B6 or CYP2F1 or CYP2A13 or CYP2A7 or CYP2A6
   Evidence: PMID 9694844

82. HMR_1200, EC 6.2.1.3
   5-oxo-12(S)-hydroxy-eicosa-(8E,10E,14Z)-trienoyl-CoA + AMP + PPi <-> 6,7-dihydro-5-oxo-12-epi-LTB4 + ATP + CoA  (cytosol)
   Genes: ACSL4 or ACSBG1 or ACSL3 or ACSBG2 or SLC27A2 or ACSL1 or ACSL6 or ACSL5 or MEIKIN
   Evidence: PMID 9784915

83. HMR_1194, EC 1.14.14.1
   5-oxo-(6E)-12-epi-LTB4 + H+ + NADPH <-> 6,7-dihydro-5-oxo-12-epi-LTB4 + NADP+  (mitochondria)
   Genes: CYP3A43 or CYP2D6 or CYP3A5 or CYP2C18 or CYP2E1 or CYP2J2 or CYP19A1 or CYP1B1 or CYP2C9 or CYP2C8 or CYP1A1 or CYP1A2 or CYP4B1 or CYP2U1 or CYP3A4 or CYP3A7 or CYP2C19 or CYP2S1 or CYP4F11 or CYP4Z1 or CYP4F12 or CYP4X1 or CYP4F8 or CYP2B6 or CYP2F1 or CYP2A13 or CYP2A7 or CYP2A6
   Evidence: PMID 9694844

84. HMR_1201, EC 6.2.1.3
   5-oxo-12(S)-hydroxy-eicosa-(8E,10E,14Z)-trienoyl-CoA + AMP + PPi <-> 6,7-dihydro-5-oxo-12-epi-LTB4 + ATP + CoA  (mitochondria)
   Genes: ACSL4 or ACSBG1 or ACSL3 or ACSBG2 or SLC27A2 or ACSL1 or ACSL6 or ACSL5 or MEIKIN
   Evidence: PMID 9784915

85. HMR_1195, EC 1.14.14.1
   5-oxo-(6E)-12-epi-LTB4 + H+ + NADPH <-> 6,7-dihydro-5-oxo-12-epi-LTB4 + NADP+  (endoplasmic reticulum)
   Genes: CYP3A43 or CYP2D6 or CYP3A5 or CYP2C18 or CYP2E1 or CYP2J2 or CYP19A1 or CYP1B1 or CYP2C9 or CYP2C8 or CYP1A1 or CYP1A2 or CYP4B1 or CYP2U1 or CYP3A4 or CYP3A7 or CYP2C19 or CYP2S1 or CYP4F11 or CYP4Z1 or CYP4F12 or CYP4X1 or CYP4F8 or CYP2B6 or CYP2F1 or CYP2A13 or CYP2A7 or CYP2A6
   Evidence: PMID 9694844

86. HMR_1202, EC 6.2.1.3
   5-oxo-12(S)-hydroxy-eicosa-(8E,10E,14Z)-trienoyl-CoA + AMP + PPi <-> 6,7-dihydro-5-oxo-12-epi-LTB4 + ATP + CoA  (endoplasmic reticulum)
   Genes: ACSL4 or ACSBG1 or ACSL3 or ACSBG2 or SLC27A2 or ACSL1 or ACSL6 or ACSL5 or MEIKIN
   Evidence: PMID 9784915

87. HMR_1196, EC 1.14.14.1
   5-oxo-(6E)-12-epi-LTB4 + H+ + NADPH <-> 6,7-dihydro-5-oxo-12-epi-LTB4 + NADP+  (peroxisome)
   Genes: CYP3A43 or CYP2D6 or CYP3A5 or CYP2C18 or CYP2E1 or CYP2J2 or CYP19A1 or CYP1B1 or CYP2C9 or CYP2C8 or CYP1A1 or CYP1A2 or CYP4B1 or CYP2U1 or CYP3A4 or CYP3A7 or CYP2C19 or CYP2S1 or CYP4F11 or CYP4Z1 or CYP4F12 or CYP4X1 or CYP4F8 or CYP2B6 or CYP2F1 or CYP2A13 or CYP2A7 or CYP2A6
   Evidence: PMID 9694844

88. HMR_1203, EC 6.2.1.3
   5-oxo-12(S)-hydroxy-eicosa-(8E,10E,14Z)-trienoyl-CoA + AMP + PPi <-> 6,7-dihydro-5-oxo-12-epi-LTB4 + ATP + CoA  (peroxisome)
   Genes: ACSL4 or ACSBG1 or ACSL3 or ACSBG2 or SLC27A2 or ACSL1 or ACSL6 or ACSL5 or MEIKIN
   Evidence: PMID 9784915

89. HMR_1204, EC 1.3.3.6
   5-oxo-12(S)-hydroxy-eicosa-(8E,10E,14Z)-trienoyl-CoA + O2 -> 5-oxo-12(S)-hydroxy-eicosa-(2E,8E,10E,14Z)-tetraenoyl-CoA + H2O2  (mitochondria)
   Genes: ACOX3 or ACOX1
   Evidence: PMID 7649996

90. HMR_1206, EC 4.2.1.17
   5-oxo-12(S)-hydroxy-eicosa-(2E,8E,10E,14Z)-tetraenoyl-CoA + H2O -> 3(S),12(S)-dihydroxy-5-oxo-eicosa-(8E,10E,14Z)-trienoyl-CoA  (mitochondria)
   Genes: HADHA or EHHADH or ECHS1
   Evidence: PMID 7649996

91. HMR_1208, EC 1.1.1.35, 1.1.1.211
   3(S),12(S)-dihydroxy-5-oxo-eicosa-(8E,10E,14Z)-trienoyl-CoA + NAD+ -> 3,5-dioxo-12(S)-hydroxy-eicosa-(8E,10E,14Z)-trienoyl-CoA + H+ + NADH  (mitochondria)
   Genes: HSD17B10 or HADHA or HADH
   Evidence: PMID 7649996

92. HMR_1210, EC 2.3.1.16, 1.1.1.211
   3,5-dioxo-12(S)-hydroxy-eicosa-(8E,10E,14Z)-trienoyl-CoA + CoA -> 3-oxo-10(S)-hydroxy-octadeca-(6E,8E,12Z)-trienoyl-CoA + acetyl-CoA  (mitochondria)
   Genes: HADHA or HADHB or ACAA2
   Evidence: PMID 7649996

93. HMR_1212, EC 3.1.2.2
   3-oxo-10(S)-hydroxy-octadeca-(6E,8E,12Z)-trienoyl-CoA + H2O -> 3-oxo-10(S)-hydroxy-octadeca-(6E,8E,12Z)-trienoate + CoA + H+  (mitochondria)
   Genes: ACOT7 or ACOT2 or BAAT or ACOT4 or ACOT1 or ACOT6
   Evidence: PMID 11673457

94. HMR_1245, EC 1.1.1.184
   20-COOH-10,11-dihydro-LTB4 + NADP+ -> 20-COOH-LTB4 + H+ + NADPH  (mitochondria)
   Genes: DHRS4 or CBR1 or CBR3
   Evidence: PMID 9862787, 8847485

95. HMR_1249, EC 6.2.1.3
   20-COOH-LTB4 + ATP + CoA <-> 20-CoA-20-oxo-LTB4 + AMP + PPi  (mitochondria)
   Genes: ACSL4 or ACSBG1 or ACSL3 or ACSBG2 or SLC27A2 or ACSL1 or ACSL6 or ACSL5 or MEIKIN
   Evidence: PMID 9784915

96. HMR_1253, EC 1.3.3.6
   20-CoA-20-oxo-LTB4 + O2 -> (18E)-20-oxo-20-CoA-LTB4 + H2O2  (mitochondria)
   Genes: ACOX3 or ACOX1
   Evidence: PMID 12054595

97. HMR_1255, EC 4.2.1.17
   (18E)-20-oxo-20-CoA-LTB4 + H2O -> 20-CoA-20-oxo-18r-hydroxy-LTB4  (mitochondria)
   Genes: HADHA or EHHADH or ECHS1
   Evidence: PMID 12054595

98. HMR_1257, EC 1.1.1.35, 1.1.1.211
   20-CoA-20-oxo-18r-hydroxy-LTB4 + NAD+ -> 18,20-dioxo-20-CoA-LTB4 + H+ + NADH  (mitochondria)
   Genes: HSD17B10 or HADHA or HADH
   Evidence: PMID 12054595

99. HMR_1259, EC 2.3.1.16, 1.1.1.211
   18,20-dioxo-20-CoA-LTB4 + CoA -> 18-CoA-18-oxo-dinor-LTB4 + acetyl-CoA  (mitochondria)
   Genes: HADHA or HADHB or ACAA2
   Evidence: PMID 12054595

100. HMR_1261, EC 3.1.2.2
   18-CoA-18-oxo-dinor-LTB4 + H2O -> CoA + H+ + omega-carboxy-trinor-LTB4  (mitochondria)
   Genes: ACOT7 or ACOT2 or BAAT or ACOT4 or ACOT1 or ACOT6
   Evidence: PMID 11673457

101. HMR_1250, EC 6.2.1.3
   20-COOH-LTB4 + ATP + CoA <-> 20-CoA-20-oxo-LTB4 + AMP + PPi  (endoplasmic reticulum)
   Genes: ACSL4 or ACSBG1 or ACSL3 or ACSBG2 or SLC27A2 or ACSL1 or ACSL6 or ACSL5 or MEIKIN
   Evidence: PMID 9784915

102. HMR_1251, EC 6.2.1.3
   20-COOH-LTB4 + ATP + CoA <-> 20-CoA-20-oxo-LTB4 + AMP + PPi  (peroxisome)
   Genes: ACSL4 or ACSBG1 or ACSL3 or ACSBG2 or SLC27A2 or ACSL1 or ACSL6 or ACSL5 or MEIKIN
   Evidence: PMID 9784915

103. HMR_1254, EC 1.3.3.6
   20-CoA-20-oxo-LTB4 + O2 -> (18E)-20-oxo-20-CoA-LTB4 + H2O2  (peroxisome)
   Genes: ACOX3 or ACOX1
   Evidence: PMID 12054595

104. HMR_1256, EC 4.2.1.17
   (18E)-20-oxo-20-CoA-LTB4 + H2O -> 20-CoA-20-oxo-18r-hydroxy-LTB4  (peroxisome)
   Genes: HADHA or EHHADH or ECI1 or ECI2
   Evidence: PMID 12054595

105. HMR_1258, EC 1.1.1.35, 1.1.1.211
   20-CoA-20-oxo-18r-hydroxy-LTB4 + NAD+ -> 18,20-dioxo-20-CoA-LTB4 + H+ + NADH  (peroxisome)
   Genes: ACAA1 or EHHADH or HSD17B4
   Evidence: PMID 12054595

106. HMR_1260, EC 2.3.1.16
   18,20-dioxo-20-CoA-LTB4 + CoA -> 18-CoA-18-oxo-dinor-LTB4 + acetyl-CoA  (peroxisome)
   Genes: ACAA1 or MYO5B
   Evidence: PMID 12054595

107. HMR_1262, EC 3.1.2.2
   18-CoA-18-oxo-dinor-LTB4 + H2O -> CoA + H+ + omega-carboxy-trinor-LTB4  (peroxisome)
   Genes: ACOT7 or ACOT2 or BAAT or ACOT4 or ACOT1 or ACOT6
   Evidence: PMID 11673457

108. HMR_1265, EC 6.2.1.3
   10,11-dihydro-LTB4-CoA + AMP + PPi <-> 10,11-dihydro-LTB4 + ATP + CoA  (endoplasmic reticulum)
   Genes: ACSL4 or ACSBG1 or ACSL3 or ACSBG2 or SLC27A2 or ACSL1 or ACSL6 or ACSL5 or MEIKIN
   Evidence: PMID 9784915

109. HMR_1235, EC 1.14.13.30
   10,11-dihydro-LTB4 + H+ + NADPH + O2 -> 20-OH-10,11-dihydro-LTB4 + H2O + NADP+  (endoplasmic reticulum)
   Genes: CYP4F11 or CYP4F22 or CYP4F2 or CYP4F8 or CYP4F3
   Evidence: PMID 9862787, 8244977

110. HMR_1237, EC 1.14.13.30
   20-OH-10,11-dihydro-LTB4 + H+ + NADPH + O2 -> 10,11-dihydro-20-dihydroxy-LTB4 + H2O + NADP+  (endoplasmic reticulum)
   Genes: CYP4F11 or CYP4F22 or CYP4F2 or CYP4F8 or CYP4F3
   Evidence: PMID 9862787, 8244977

111. HMR_1239, EC 1.14.13.30
   10,11-dihydro-20-dihydroxy-LTB4 + H+ + NADPH + O2 -> 10,11-dihydro-20-trihydroxy-LTB4 + H2O + NADP+  (endoplasmic reticulum)
   Genes: CYP4F11 or CYP4F22 or CYP4F2 or CYP4F8 or CYP4F3
   Evidence: PMID 9862787, 8244977

112. HMR_1270, EC 1.3.3.6
   10,11-dihydro-LTB4-CoA + O2 -> 5(S),12(R)-dihydroxy-eicosa-2,8-trans-6,14-cis-tetraenoyl-CoA + H2O2  (mitochondria)
   Genes: ACOX3 or ACOX1
   Evidence: PMID 11368003, 9862787

113. HMR_1272, EC 4.2.1.17
   5(S),12(R)-dihydroxy-eicosa-2,8-trans-6,14-cis-tetraenoyl-CoA + H2O -> 3(S),5(S),12(R)-trihydroxy-eicosa-8-trans-6,14-cis-trienoyl-CoA  (mitochondria)
   Genes: HADHA or EHHADH or ECHS1
   Evidence: PMID 11368003, 9862787

114. HMR_1274, EC 1.1.1.35, 1.1.1.211
   3(S),5(S),12(R)-trihydroxy-eicosa-8-trans-6,14-cis-trienoyl-CoA + NAD+ -> 3-oxo-5(S),12(R)-dihydroxy-eicosa-8-trans-6,14-cis-trienoyl-CoA + H+ + NADH  (mitochondria)
   Genes: HSD17B10 or HADHA or HADH
   Evidence: PMID 11368003, 9862787

115. HMR_1276, EC 2.3.1.16, 1.1.1.211
   3-oxo-5(S),12(R)-dihydroxy-eicosa-8-trans-6,14-cis-trienoyl-CoA + CoA -> 3(S),10(R)-OH-octadeca-6-trans-4,12-cis-trienoyl-CoA + acetyl-CoA  (mitochondria)
   Genes: HADHA or HADHB or ACAA2
   Evidence: PMID 9862787, 11368003

116. HMR_1278, EC 3.1.2.2
   3(S),10(R)-OH-octadeca-6-trans-4,12-cis-trienoyl-CoA + H2O -> 3(S),10(R)-OH-octadeca-6-trans-4,12-cis-trienoate + CoA + H+  (mitochondria)
   Genes: ACOT7 or ACOT2 or BAAT or ACOT4 or ACOT1 or ACOT6
   Evidence: PMID 11673457

117. HMR_1271, EC 1.3.3.6
   10,11-dihydro-LTB4-CoA + O2 -> 5(S),12(R)-dihydroxy-eicosa-2,8-trans-6,14-cis-tetraenoyl-CoA + H2O2  (peroxisome)
   Genes: ACOX3 or ACOX1
   Evidence: PMID 11368003, 9862787

118. HMR_1273, EC 4.2.1.17
   5(S),12(R)-dihydroxy-eicosa-2,8-trans-6,14-cis-tetraenoyl-CoA + H2O -> 3(S),5(S),12(R)-trihydroxy-eicosa-8-trans-6,14-cis-trienoyl-CoA  (peroxisome)
   Genes: HADHA or EHHADH or ECI1 or ECI2
   Evidence: PMID 11368003, 9862787

119. HMR_1275, EC 1.1.1.35, 1.1.1.211
   3(S),5(S),12(R)-trihydroxy-eicosa-8-trans-6,14-cis-trienoyl-CoA + NAD+ -> 3-oxo-5(S),12(R)-dihydroxy-eicosa-8-trans-6,14-cis-trienoyl-CoA + H+ + NADH  (peroxisome)
   Genes: ACAA1 or EHHADH or HSD17B4
   Evidence: PMID 11368003, 9862787

120. HMR_1277, EC 2.3.1.16
   3-oxo-5(S),12(R)-dihydroxy-eicosa-8-trans-6,14-cis-trienoyl-CoA + CoA -> 3(S),10(R)-OH-octadeca-6-trans-4,12-cis-trienoyl-CoA + acetyl-CoA  (peroxisome)
   Genes: ACAA1 or MYO5B
   Evidence: PMID 9862787, 11368003

121. HMR_1279, EC 3.1.2.2
   3(S),10(R)-OH-octadeca-6-trans-4,12-cis-trienoyl-CoA + H2O -> 3(S),10(R)-OH-octadeca-6-trans-4,12-cis-trienoate + CoA + H+  (peroxisome)
   Genes: ACOT7 or ACOT2 or BAAT or ACOT4 or ACOT1 or ACOT6
   Evidence: PMID 11673457

122. HMR_1287, EC 1.14.13.34
   H+ + leukotriene E4 + NADPH + O2 -> 20-hydroxy-LTE4 + H2O + NADP+  (peroxisome)
   Evidence: PMID 12054595

123. HMR_1288, EC 1.1.1.1
   20-hydroxy-LTE4 + NAD+ -> 20-oxo-LTE4 + H+ + NADH  (peroxisome)
   Genes: ADHFE1 or ADH6 or ADH1A or ADH7 or ADH1B or ADH5 or ADH4 or ADH1C
   Evidence: PMID 12054595

124. HMR_1289, EC 1.2.1.3
   20-oxo-LTE4 + H2O + NAD+ -> 20-COOH-LTE4 + 2 H+ + NADH  (peroxisome)
   Genes: ALDH3A2 or ALDH2 or ALDH1B1 or ALDH9A1 or ALDH7A1
   Evidence: PMID 12054595

125. HMR_1290, EC 6.2.1.3
   20-COOH-LTE4-CoA + AMP + PPi <-> 20-COOH-LTE4 + ATP + CoA  (peroxisome)
   Genes: ACSL4 or ACSBG1 or ACSL3 or ACSBG2 or SLC27A2 or ACSL1 or ACSL6 or ACSL5 or MEIKIN
   Evidence: PMID 9784915

126. HMR_1291, EC 1.3.3.6
   20-COOH-LTE4-CoA + O2 -> (18E)-20-oxo-20-CoA-LTE4 + H2O2  (peroxisome)
   Genes: ACOX3 or ACOX1
   Evidence: PMID 12054595

127. HMR_1292, EC 4.2.1.17
   (18E)-20-oxo-20-CoA-LTE4 + H2O -> 18(R)-hydroxy-20-oxo-20-CoA-LTE4  (peroxisome)
   Genes: HADHA or EHHADH or ECI1 or ECI2
   Evidence: PMID 12054595

128. HMR_1293, EC 1.1.1.35, 1.1.1.211
   18(R)-hydroxy-20-oxo-20-CoA-LTE4 + NAD+ -> 20-COOH-18-oxo-LTE4-CoA + H+ + NADH  (peroxisome)
   Genes: ACAA1 or EHHADH or HSD17B4
   Evidence: PMID 12054595

129. HMR_1294, EC 2.3.1.16
   20-COOH-18-oxo-LTE4-CoA + CoA -> acetyl-CoA + omega-COOH-dinor-LTE4-CoA  (peroxisome)
   Genes: ACAA1 or MYO5B
   Evidence: PMID 12054595

130. HMR_1295, EC 3.1.2.2
   18-COOH-LTE4 + CoA + H+ <-> H2O + omega-COOH-dinor-LTE4-CoA  (peroxisome)
   Genes: ACOT7 or ACOT2 or BAAT or ACOT4 or ACOT1 or ACOT6
   Evidence: PMID 11673457

131. HMR_1298, EC 5.3.3.8
   16e-18-oxo-18-CoA-dinor-LTE4 <-> 18-COOH-(15E)-dinor-LTE4-CoA  (peroxisome)
   Genes: HADHA or EHHADH or ECI1 or ECI2
   Evidence: PMID 12054595

132. HMR_1297, EC 1.3.1.34
   18-COOH-(15E)-dinor-LTE4-CoA + NADP+ <-> 18-COOH-(16E)-dinor-LTE5-CoA + H+ + NADPH  (peroxisome)
   Genes: DECR1 or DECR2
   Evidence: PMID 12054595

133. HMR_1299, EC 4.2.1.17
   16e-18-oxo-18-CoA-dinor-LTE4 + H2O -> 16(S)-hydroxy-18-oxo-18-CoA-LTE4  (peroxisome)
   Genes: HADHA or EHHADH or ECI1 or ECI2
   Evidence: PMID 12054595

134. HMR_1300, EC 1.1.1.35, 1.1.1.211
   16(S)-hydroxy-18-oxo-18-CoA-LTE4 + NAD+ -> 16,18-oxo-18-CoA-dinor-LTE4 + H+ + NADH  (peroxisome)
   Genes: ACAA1 or EHHADH or HSD17B4
   Evidence: PMID 12054595

135. HMR_1301, EC 2.3.1.16
   16e-18-oxo-18-CoA-dinor-LTE4 + CoA -> acetyl-CoA + 5 H+ + omega-COOH-tetranor-LTE3-CoA  (peroxisome)
   Genes: ACAA1 or MYO5B

136. HMR_1303, EC 1.3.3.6
   5 H+ + O2 + omega-COOH-tetranor-LTE3-CoA -> (13E)-tetranor-16-oxo-16-CoA-LTE4 + H2O2  (peroxisome)
   Genes: ACOX3 or ACOX1

137. HMR_1304, EC 3.1.2.2
   (13E)-tetranor-16-oxo-16-CoA-LTE4 + H2O -> (13E)-tetranor-16-carboxy-LTE4 + CoA + H+  (peroxisome)
   Genes: ACOT7 or ACOT2 or BAAT or ACOT4 or ACOT1 or ACOT6
   Evidence: PMID 11673457

Genes: LTA4H, RNPEP, LTC4S, GGT5, GGT1, GGTLC2, GGT7, ENSG00000133475, GGTLC1, GGT6, DPEP1, DPEP3, DPEP2, ZDHHC6, HHAT, LPCAT2, NAT14, SH3GLB1, ZDHHC8, PNPLA3, NAA10, PORCN, ZDHHC15, PLA2G15, ZDHHC2, YKT6, NAT9, NAA40, LPCAT3, NAA50, NAA60, LPGAT1, MBOAT7, PLAAT2, NAT10, ZDHHC4, ESCO1, MBOAT2, NAT8, LIPT1, LPCAT1, ZDHHC7, ZDHHC5, ZDHHC1, ZDHHC12, ZDHHC3, ZDHHC19, NAT16, ZDHHC16, ESCO2, MBOAT1, LCLAT1, NAA20, ZDHHC24, ZDHHC14, ZDHHC21, LPCAT4, ZDHHC13, ZDHHC22, MBOAT4, ZDHHC20, DGAT2L6, ZDHHC23, SATL1, ZDHHC17, ZDHHC9, ZDHHC11, GLYATL3, ZDHHC18, ZDHHC11B, NAA80, ALOX5, ALOX12, HPGD, HSD17B14, HSD3B7, DHRS2, HTATIP2, RDH10, MDH1B, RDH12, CBR4, CTBP1, RDH13, BDH2, HSD11B1L, SDR9C7, SDR16C5, HSD11B2, SDR42E2, SDR42E1, WWOX, AKR1C1, ADH5, AKR1B10, HSD17B11, AKR1C4, HSD17B8, AKR1B15, RDH14, DHRS4, CBR1, CBR3, CYP4F11, CYP4F22, CYP4F2, CYP4F8, CYP4F3, MGST1, GSTO2, GSTP1, MGST2, GSTT2, GSTZ1, GSTT2B, GSTM1, GSTM5, GSTM3, MGST3, PTGES, GSTO1, HPGDS, GSTM4, GSTA4, GSTA3, GSTA5, GSTK1, GSTM2, GSTA1, GSTA2, ADHFE1, ADH6, ADH1A, ADH7, ADH1B, ADH4, ADH1C, ALDH3A2, ALDH2, ALDH1B1, ALDH9A1, ALDH7A1, CYP3A43, CYP2D6, CYP3A5, CYP2C18, CYP2E1, CYP2J2, CYP19A1, CYP1B1, CYP2C9, CYP2C8, CYP1A1, CYP1A2, CYP4B1, CYP2U1, CYP3A4, CYP3A7, CYP2S1, CYP4Z1, CYP4F12, CYP4X1, CYP2B6, CYP2F1, CYP2A13, CYP2A7, CYP2A6, CYP2C19, ACSL4, ACSBG1, ACSL3, ACSBG2, SLC27A2, ACSL1, ACSL6, ACSL5, MEIKIN, ACOX3, ACOX1, HADHA, EHHADH, ECHS1, HSD17B10, HADH, HADHB, ACAA2, ACOT7, ACOT2, BAAT, ACOT4, ACOT1, ACOT6, PTGR1, HSD17B12, TECRL, ECI1, ECI2, ACAA1, HSD17B4, MYO5B, DECR1, DECR2